One subsystem of Multi-compartment Sulcia-Clastoptera model (na423/symbiosis_Warburg), a genome-scale metabolic model of an organism or community that the file does not name: 3 reactions.

1. CLA_CAT, EC 1.11.1.6
   2 Hydrogen peroxide <=> 2 H2O + O2  (clastoptera)

2. CLA_HCO3E, EC 4.2.1.1
   CO2 + H2O <=> H+ + Bicarbonate  (clastoptera)

3. ATP maintenance requirement, EC 3.6.1.15, 3.6.1.3, 3.6.1.5
   ATP + H2O => ADP + H+ + Phosphate  (clastoptera)

Subsystem: Unassigned